Cardiolipin Biosynthesis CL(14:0/i-16:0/i-17:0/a-25:0) (SMP0278125)

Organism: Mus musculus
Category: Metabolite Pathway / Metabolic

Reactions among these elements
1. Dihydroxyacetone phosphate + NADH => Glycerol 3-phosphate + NAD; catalyst: Glycerol-3-phosphate dehydrogenase [NAD(+)], cytoplasmic (Gpd1)
2. Tetradecanoyl-CoA  + Glycerol 3-phosphate => Coenzyme A + LysoPA(14:0/0:0); catalyst: Glycerol-3-phosphate acyltransferase (Gpam), glycerol-3-phosphate acyltransferase

Proteins
Glycerol-3-phosphate dehydrogenase [NAD(+)], cytoplasmic (Gpd1, P13707); Glycerol-3-phosphate dehydrogenase [NAD(+)], cytoplasmic (Gpd1, Q5DTS5); 1-Acyl-sn-glycerol-3-phosphate acyltransferase epsilon (Agpat5, Q9D1E8); 1-acyl-sn-glycerol-3-phosphate acyltransferase epsilon (Agpat5, Q8CGN6); Phosphatidate cytidylyltransferase 2 (Cds2, Q99L43); Phosphatidate cytidylyltransferase 2 (Cds2, Q6NSU1); CDP-diacylglycerol--glycerol-3-phosphate 3-phosphatidyltransferase, mitochondrial (Pgs1, Q8BHF7); CDP-diacylglycerol--glycerol-3-phosphate 3-phosphatidyltransferase, mitochondrial (Pgs1, Q8R4R7); Phosphatidylglycerophosphatase and protein-tyrosine phosphatase 1 (Ptpmt1, Q66GT5); Phosphatidylglycerophosphatase and protein-tyrosine phosphatase 1 (Ptpmt1, Q9D622); Glycerol-3-phosphate acyltransferase; Cardiolipin synthase

Genes in the diagram
Gpam, Crls1

Metabolites
CDP-DG(i-17:0/a-25:0); Coenzyme A; Cytidine monophosphate; Cytidine triphosphate; Dihydroxyacetone phosphate; Glycerol 3-phosphate; Hydrogen Ion; Isohexadecanoyl-CoA; LysoPA(14:0/0:0); NAD; NADH; PG(16:0/16:0); Phosphate; Pyrophosphate; Tetradecanoyl-CoA ; Water

Description
Cardiolipin (CL) is an important component of the inner mitochondrial membrane where it constitutes about 20% of the total lipid composition. It is essential for the optimal function of numerous enzymes that are involved in mitochondrial energy metabolism (Wikipedia). Cardiolipin biosynthesis occurs mainly in the mitochondria, but there also exists an alternative synthesis route for CDP-diacylglycerol that takes place in the endoplasmic reticulum. This second route may supplement this pathway. All membrane-localized enzymes are coloured dark green in the image. First, dihydroxyacetone phosphate (or glycerone phosphate) from glycolysis is used by the cytosolic enzyme glycerol-3-phosphate dehydrogenase [NAD(+)] to synthesize sn-glycerol 3-phosphate. Second, the mitochondrial outer membrane enzyme glycerol-3-phosphate acyltransferase esterifies an acyl-group to the sn-1 position of sn-glycerol 3-phosphate to form 1-acyl-sn-glycerol 3-phosphate (lysophosphatidic acid or LPA). Third, the enzyme 1-acyl-sn-glycerol-3-phosphate acyltransferase converts LPA into phosphatidic acid (PA or 1,2-diacyl-sn-glycerol 3-phosphate) by esterifying an acyl-group to the sn-2 position of the glycerol backbone. PA is then transferred to the inner mitochondrial membrane to continue cardiolipin synthesis. Fourth, magnesium-dependent phosphatidate cytidylyltransferase catalyzes the conversion of PA into CDP-diacylglycerol. Fifth, CDP-diacylglycerol--glycerol-3-phosphate 3-phosphatidyltransferase synthesizes phosphatidylglycerophosphate (PGP). Sixth, phosphatidylglycerophosphatase and protein-tyrosine phosphatase dephosphorylates PGP to form phosphatidylglycerol (PG). Last, cardiolipin synthase catalyzes the synthesis of cardiolipin by transferring a phosphatidyl group from a second CDP-diacylglycerol to PG. It requires a divalent metal cation cofactor.

References
PMID 3027100, PMID 3755721, PMID 3015943, PMID 1721057, PMID 16682971, PMID 16141072